Peptidoglycan biosynthesis in an organism or community that the file does not name
Subsystem of Streptococcus_37 (cgj-tang/MAMBO_MCMC_run), a genome-scale metabolic model of an organism or community that the file does not name. It holds 6 reactions and 4 genes.
The model file names no subsystems; reactions are grouped by the subsystem or pathway that their identifiers have in BiGG, VMH, KEGG or MetaCyc, so a group may be only a fragment of its pathway.

1. Undecaprenyl-diphosphate phosphohydrolase, EC 3.6.1.27
   H2O + Bactoprenyl diphosphate -> Phosphate + H+ + Undecaprenylphosphate  (cytosol_0)
   Genes: kb|g.3258.peg.205

2. UDPMurAc(oyl-L-Ala-D-gamma-Glu-L-Lys-D-Ala-D-Ala):undecaprenyl-, EC 2.7.8.13
   Undecaprenylphosphate + UDP-N-acetylmuramoyl-L-alanyl-D-glutamyl-6-carboxy-L-lysyl-D-alanyl- D-alanine <-> UMP + Undecaprenyl-diphospho-N-acetylmuramoyl-L-alanyl-D-glutamyl-meso-2-6-diaminopimeloyl-D-alanyl-D-alanine  (cytosol_0)
   Genes: kb|g.3258.peg.3

3. UDPMurAc(oyl-L-Ala-D-gamma-Glu-L-Lys-D-Ala-D-Ala):undecaprenyl-, EC 2.7.8.13
   Undecaprenylphosphate + UDPMurAc(oyl-L-Ala-D-gamma-Glu-L-Lys-D-Ala-D-Ala) <-> UMP + MurAc(oyl-L-Ala-D-gamma-Glu-L-Lys-D-Ala-D-Ala)-diphospho- undecaprenol  (cytosol_0)
   Genes: kb|g.3258.peg.3

4. UDP-N-acetylglucosamine-N-acetylmuramyl-(pentapeptide)pyrophosphoryl-undecaprenol N-acetylglucosamine transferase, EC 2.4.1.227
   UDP-N-acetylglucosamine + MurAc(oyl-L-Ala-D-gamma-Glu-L-Lys-D-Ala-D-Ala)-diphospho- undecaprenol <-> UDP + Undecaprenyl-diphospho-N-acetylmuramoyl-(N-acetylglucosamine)-L-alanyl-gamma-D-glutamyl-L-lysyl-D-alanyl-D-alanine  (cytosol_0)
   Genes: kb|g.3258.peg.69

5. Undecaprenyl-diphospho-N-acetylmuramoyl-(N-acetylglucosamine)-, EC 6.3.5.-
   ATP + NH3 + Undecaprenyl-diphospho-N-acetylmuramoyl-(N-acetylglucosamine)-L-alanyl-gamma-D-glutamyl-L-lysyl-D-alanyl-D-alanine -> ADP + Phosphate + H+ + Undecaprenyl-diphospho-N-acetylmuramoyl-(N-acetylglucosamine)-L-alanyl-D-isoglutaminyl-L-lysyl-D-alanyl-D-alanine  (cytosol_0)
   Genes: kb|g.3258.peg.1513

6. UDP-N-acetylglucosamine-N-acetylmuramyl-(pentapeptide)pyrophosphoryl-undecaprenol N-acetylglucosamine transferase, EC 2.4.1.227
   UDP-N-acetylglucosamine + Undecaprenyl-diphospho-N-acetylmuramoyl-L-alanyl-D-glutamyl-meso-2-6-diaminopimeloyl-D-alanyl-D-alanine <-> UDP + Undecaprenyl-diphospho-N-acetylmuramoyl--N-acetylglucosamine-L-ala-D-glu-meso-2-6-diaminopimeloyl-D-ala-D-ala  (cytosol_0)
   Genes: kb|g.3258.peg.69

Genes: kb|g.3258.peg.1513, kb|g.3258.peg.205, kb|g.3258.peg.69, kb|g.3258.peg.3